Model Exported from COBRA Toolbox (hongzhonglu/yeast_GEM_multi_omics_analysis): Growth
Organism: Saccharomyces cerevisiae S288C
9 reactions.

1. lipid pseudoreaction - merge (r_2108)
   lipid backbone + lipid chain → lipid  (cytoplasm)
   Note: pseudo-reaction part of the SLIMEr formalism (PR #112); units in mg/gDWh

2. biomass pseudoreaction (r_4041)
   55.3 ATP + 55.3 H2O + lipid + protein + carbohydrate + RNA + DNA + cofactor + ion → 55.3 ADP + biomass + 55.3 H+ + 55.3 phosphate  (cytoplasm)

3. non-growth associated maintenance reaction (r_4046)
   ATP + H2O → ADP + H+ + phosphate  (cytoplasm)

4. protein pseudoreaction (r_4047)
   0.527012 Ala-tRNA(Ala) + 0.184592 Arg-tRNA(Arg) + 0.11682 Asn-tRNA(Asn) + 0.341731 Asp-tRNA(Asp) + 0.00758126 Cys-tRNA(Cys) + 0.12107 Gln-tRNA(Gln) + 0.34667 Glu-tRNA(Glu) + 0.333575 Gly-tRNA(Gly) + 0.0761572 His-tRNA(His) + 0.22135 Ile-tRNA(Ile) + 0.340467 Leu-tRNA(Leu) + 0.328751 Lys-tRNA(Lys) + 0.0582379 Met-tRNA(Met) + 0.153808 Phe-tRNA(Phe) + 0.189187 Pro-tRNA(Pro) + 0.212964 Ser-tRNA(Ser) + 0.219857 Thr-tRNA(Thr) + 0.0326224 Trp-tRNA(Trp) + 0.117165 Tyr-tRNA(Tyr) + 0.30394 Val-tRNA(Val) → 0.527012 tRNA(Ala) + 0.184592 tRNA(Arg) + 0.11682 tRNA(Asn) + 0.341731 tRNA(Asp) + 0.00758126 tRNA(Cys) + 0.12107 tRNA(Gln) + 0.34667 tRNA(Glu) + 0.333575 tRNA(Gly) + 0.0761572 tRNA(His) + 0.22135 tRNA(Ile) + 0.340467 tRNA(Leu) + 0.328751 tRNA(Lys) + 0.0582379 tRNA(Met) + 0.153808 tRNA(Phe) + 0.189187 tRNA(Pro) + 0.212964 tRNA(Ser) + 0.219857 tRNA(Thr) + 0.0326224 tRNA(Trp) + 0.117165 tRNA(Tyr) + 0.30394 tRNA(Val) + protein  (cytoplasm)

5. carbohydrate pseudoreaction (r_4048)
   0.748515 (1->3)-beta-D-glucan + 0.250092 (1->6)-beta-D-glucan + 0.361415 glycogen + 0.71094 mannan + 0.138276 trehalose → carbohydrate  (cytoplasm)

6. RNA pseudoreaction (r_4049)
   0.0445348 AMP + 0.0432762 CMP + 0.0445348 GMP + 0.0579921 UMP → RNA  (cytoplasm)

7. DNA pseudoreaction (r_4050)
   0.0036 dAMP + 0.0024 dCMP + 0.0024 dGMP + 0.0036 dTMP → DNA  (cytoplasm)

8. cofactor pseudoreaction (r_4598)
   0.00019 CoA + 1e-05 FAD + 0.00265 NAD + 0.00015 NADH + 0.00057 NADP(+) + 0.0027 NADPH + 0.00099 riboflavin + 1.2e-06 TDP + 6.34e-05 THF + 1e-06 heme a → cofactor  (cytoplasm)
   Note: added for BiomassUpdate (PR #174)

9. ion pseudoreaction (r_4599)
   3.04e-05 iron(2+) + 0.00363 potassium + 0.00397 sodium + 0.02 sulphate + 0.00129 chloride + 0.00273 Mn(2+) + 0.000748 Zn(2+) + 0.000217 Ca(2+) + 0.00124254 Mg(2+) + 0.000659 Cu2(+) → ion  (cytoplasm)
   Note: added for BiomassUpdate (PR #174)